Model Exported from COBRA Toolbox (emilpaulitz/PCM): starch degradation
Organism: Arabidopsis thaliana
6 reactions and 10 genes.

1. amylase, EC 3.2.1.1, 3.2.1.2
   H2O, water + Starch, X+5 glucose units -> Maltose + Starch, X+3 glucose units  (chloroplast)
   Genes: (AMY3 and BAM6) or (AMY3 and BAM1) or (AMY3 and BAM2) or (AMY3 and BAM5) or (AMY3 and CT-BMY) or (AMY3 and BMY3)

2. disproportionating enzyme, EC 2.4.1.25
   Maltose + Starch, X+1 glucose units -> Glucose + Starch, X+2 glucose units  (chloroplast)
   Genes: DPE2 or DPE1

3. disproportionating enzyme, EC 2.4.1.25
   Maltose + Starch, X+2 glucose units -> Glucose + Starch, X+3 glucose units  (chloroplast)
   Genes: DPE2 or DPE1

4. amylase, EC 3.2.1.1, 3.2.1.2
   H2O, water + Starch, X+3 glucose units -> Maltose + Starch, X+1 glucose units  (chloroplast)
   Genes: (AMY3 and BAM6) or (AMY3 and BAM1) or (AMY3 and BAM2) or (AMY3 and BAM5) or (AMY3 and CT-BMY) or (AMY3 and BMY3)

5. disproportionating enzyme, EC 2.4.1.25
   2 Starch, X+3 glucose units -> Glucose + Starch, X+5 glucose units  (chloroplast)
   Genes: DPE2 or DPE1

6. (starch) phosphorylase, EC 3.2.1.1, 2.4.1.1
   Orthophosphate + Starch, X+2 glucose units -> Glucose 1-phosphate + Starch, X+1 glucose units  (chloroplast)
   Genes: AMY3 and PHS2

Genes: AMY3, BAM6, BAM1, BAM2, BAM5, CT-BMY, BMY3, DPE2, DPE1, PHS2